Streptomycin biosynthesis in Collinsella sp. MS5
Subsystem of 1499681.0 (lanl/friendlyNets), a genome-scale metabolic model of Collinsella sp. MS5. It holds 5 reactions and 7 genes.
The model file names no subsystems; reactions are grouped by the subsystem or pathway that their identifiers have in BiGG, VMH, KEGG or MetaCyc, so a group may be only a fragment of its pathway.

- Glucose-1-phosphate + TTP → PPi + dTDPglucose in the cytosol. dTTP:alpha-D-glucose-1-phosphate thymidylyltransferase (EC 2.7.7.24), encoded by MBU9063169.1 or MBU9063348.1.
- dTDPglucose → H2O + dTDP-4-oxo-6-deoxy-D-glucose in the cytosol. dTDPglucose 4,6-hydro-lyase (EC 4.2.1.46), encoded by MBU9063345.1 or MBU9063170.1.
- dTDP-4-oxo-6-deoxy-D-glucose ⇌ dTDP-4-oxo-L-rhamnose in the cytosol. dTDP-4-dehydro-6-deoxy-D-glucose 3,5-epimerase (EC 5.1.3.13), encoded by MBU9063171.1 or MBU9063344.1.
- dTDP-rhamnose + NADP ⇌ NADPH + H+ + dTDP-4-oxo-L-rhamnose in the cytosol. dTDP-6-deoxy-L-mannose:NADP+ 4-oxidoreductase (EC 1.1.1.133), encoded by MBU9063171.1 or MBU9063344.1.
- ATP + D-Glucose → ADP + H+ + D-glucose-6-phosphate in the cytosol. ATP:D-glucose 6-phosphotransferase (EC 2.7.1.1, 2.7.1.2), encoded by MBU9063455.1.